1965639.0 (lanl/friendlyNets): genome-scale metabolic model of Gemmiger sp. An50
File 1965639.0.xml in the GitHub repository lanl/friendlyNets.

The model has 941 reactions, 932 metabolites and 655 genes. Metabolites by compartment: cytosol 849, extracellular space 83.
The model file names no subsystems; reactions are grouped by the subsystem or pathway that their identifiers have in BiGG, VMH, KEGG or MetaCyc, so a group may be only a fragment of its pathway.

Subsystems (reactions, genes):
- Reactions with no subsystem: 211, 185
- Transport: 95, 112
- Exchange and demand reactions: 86, 0
- Purine metabolism: 59, 43
- Pyrimidine metabolism: 57, 39
- Porphyrin and chlorophyll metabolism: 24, 10
- Fatty acid biosynthesis: 23, 12
- Arginine and proline metabolism: 17, 15
- Glycine, serine and threonine metabolism: 16, 15
- Cysteine and methionine metabolism: 15, 16
- Amino sugar and nucleotide sugar metabolism: 15, 16
- Alanine, aspartate and glutamate metabolism: 14, 24
- Lysine biosynthesis: 13, 11
- Nicotinate and nicotinamide metabolism: 13, 8
- Galactose metabolism: 12, 10
- Fructose and mannose metabolism: 11, 12
- Histidine metabolism: 11, 13
- Phenylalanine, tyrosine and tryptophan biosynthesis: 11, 9
- Glycolysis / Gluconeogenesis: 11, 15
- Terpenoid backbone biosynthesis: 11, 6
- Pentose phosphate pathway: 11, 14
- Ubiquinone and other terpenoid-quinone biosynthesis: 11, 5
- Pantothenate and CoA biosynthesis: 10, 6
- Starch and sucrose metabolism: 10, 24
- One carbon pool by folate: 9, 6
- Peptidoglycan biosynthesis: 7, 5
- Citrate cycle (TCA cycle): 7, 6
- Valine, leucine and isoleucine biosynthesis: 7, 5
- Streptomycin biosynthesis: 6, 8
- biotin biosynthesis I: 6, 7
- Glycerophospholipid metabolism: 5, 2
- Propanoate metabolism: 5, 6
- Pyruvate metabolism: 5, 6
- Vitamin B6 metabolism: 5, 3
- molybdenum cofactor biosynthesis: 5, 7
- Pentose and glucuronate interconversions: 4, 4
- Methane metabolism: 4, 6
- Nitrogen metabolism: 4, 2
- Glycerolipid metabolism: 4, 6
- Folate biosynthesis: 4, 4
- Glyoxylate and dicarboxylate metabolism: 4, 6
- Biotin metabolism: 4, 3
- Phenylalanine metabolism: 3, 9
- Lipopolysaccharide biosynthesis: 3, 5
- Valine, leucine and isoleucine degradation: 3, 1
- D-Glutamine and D-glutamate metabolism: 3, 3
- superpathway of chorismate metabolism: 3, 0
- ubiquinol-8 biosynthesis (eukaryotic): 3, 0
- glycine biosynthesis II: 3, 0
- Lysine degradation: 2, 1
- Inositol phosphate metabolism: 2, 1
- Riboflavin metabolism: 2, 1
- Carbon fixation in photosynthetic organisms: 2, 7
- ATP biosynthesis: 2, 13
- D-Alanine metabolism: 2, 5
- Thiamine metabolism: 2, 2
- Sulfur metabolism: 2, 2
- enterobacterial common antigen biosynthesis: 2, 1
- bis(guanylyl molybdenum cofactor) biosynthesis: 2, 1
- UDP-N-acetylmuramoyl-pentapeptide biosynthesis III (meso-diaminopimelate containing): 2, 0
- sulfide oxidation III (persulfide dioxygenase): 2, 0
- Biosynthesis of siderophore group nonribosomal peptides: 1, 1
- S-adenosyl-L-methionine cycle I: 1, 1
- (aminomethyl)phosphonate degradation: 1, 1
- D-arabinose degradation II: 1, 1
- Taurine and hypotaurine metabolism: 1, 1
- Steroid hormone biosynthesis: 1, 1
- L-lysine biosynthesis I: 1, 2
- choline-O-sulfate degradation: 1, 1
- rubber biosynthesis: 1, 1
- Butanoate metabolism: 1, 1
- glycerol degradation V: 1, 1
- Glutathione metabolism: 1, 2
- Tyrosine metabolism: 1, 1
- ophiobolin F biosynthesis: 1, 1
- Selenocompound metabolism: 1, 2
- Benzoate degradation: 1, 1
- beta-Alanine metabolism: 1, 2
- Aminobenzoate degradation: 1, 2
- 9-decynoate biosynthesis: 1, 3
- sedoheptulose bisphosphate bypass: 1, 2
- cytidylyl molybdenum cofactor biosynthesis: 1, 1
- biotin biosynthesis II: 1, 1
- guanylyl molybdenum cofactor biosynthesis: 1, 1
- pyruvate fermentation to acetate and lactate I: 1, 1
- methylerythritol phosphate pathway I: 1, 1
- UDP-N-acetyl-beta-L-fucosamine biosynthesis: 1, 2
- glycogen degradation I: 1, 2
- Tryptophan metabolism: 1, 0
- L-lysine degradation VII: 1, 0
- poly(ribitol phosphate) wall teichoic acid biosynthesis I (B. subtilis): 1, 0
- pyridoxal 5'-phosphate biosynthesis II: 1, 0
- L-histidine degradation V: 1, 0
- mixed acid fermentation: 1, 0
- sulfur oxidation II (Fe+3-dependent): 1, 0

Biomass reaction biomass: 0.00719528 Siroheme + 0.00719528 Mn2+ + 0.0544956 L-Tryptophan + 0.0251172 Phosphatidylglycerol dioctadecanoyl + 0.00309563 Stearoyllipoteichoic acid (n=24), linked, unsubstituted + 0.00309563 Stearoyllipoteichoic acid (n=24), linked, glucose substituted + 0.0251172 phosphatidylethanolamine dioctadecanoyl + 0.00719528 Heme + 0.0251172 Stearoylcardiolipin (B. subtilis) + 0.00309563 Stearoyllipoteichoic acid (n=24), linked, N-acetyl-D-glucosamine + 0.00309563 tcam + 0.00309563 Stearoyllipoteichoic acid (n=24), linked, D-alanine substituted + 0.00719528 Cl- + 0.00719528 2-Demethylmenaquinone 8 + 0.0116907 dGTP + 0.00719528 S-Adenosyl-L-methionine + 0.409331 Glycine + 0.176189 L-Phenylalanine + RNA transcription + Protein biosynthesis + 0.161028 L-Proline + 0.00719528 Calomide + 0.00719528 Tetrahydrofolate + 0.00719528 FAD + 0.0151845 TTP + 0.0424026 GTP + 0.00309563 glycerol teichoic acid (n=45), linked, unsubstituted + 0.11104 L-Tyrosine + 0.186842 L-Threonine + 0.267561 L-Alanine + 0.00719528 Sulfate + 0.0261242 CTP + 0.261005 L-Glutamine + 41.2914 ATP + 0.00719528 NADP + 0.056954 L-Cysteine + 0.00719528 Fe2+ + 0.00719528 BIOT + 0.193398 L-Arginine + 0.00719528 Putrescine + 0.34746 L-Leucine + 0.00719528 UDP-N-acetylglucosamine + 0.00719528 CoA + 0.00719528 ACP + 0.00719528 Spermidine + 0.148326 L-Aspartate + 0.00719528 TPP + 0.00309563 glycerol teichoic acid (n=45), linked, D-ala substituted + 0.00719528 Mg + 0.00309563 Bactoprenyl diphosphate + 0.00719528 NAD + DNA replication + 0.261005 L-Glutamate + 0.00309563 Peptidoglycan polymer (n subunits) + 0.0151845 dATP + 0.00719528 FMN + 0.00719528 Ca2+ + 0.00719528 K+ + 0.216753 L-Serine + 0.00719528 GSH + 0.00719528 Zn2+ + 0.00719528 Menaquinone 8 + 0.307716 L-Valine + 0.148326 L-Asparagine + 41.257 H+ + 0.0819482 L-Histidine + 0.113498 L-Methionine + 0.0116907 dCTP + 0.00719528 Riboflavin + 0.270429 L-Isoleucine + 0.0282247 UTP + 0.00719528 5-Methyltetrahydrofolate + 0.00719528 fe3 + 0.323695 L-Lysine + 0.00719528 10-Formyltetrahydrofolate + 0.00309563 glycerol teichoic acid (n=45), linked, glucose substituted + 0.00719528 Ubiquinone-8 + 0.00719528 Co2+ + 0.00719528 Cu2+ + 0.00719528 Pyridoxal phosphate => Biomass + 0.00719528 Cobinamide + 41.2498 Phosphate + 0.00719528 apo-ACP + 0.00719528 Dimethylbenzimidazole + 41.257 ADP + 0.0123825 Peptidoglycan polymer (n-1 subunits) + 45.354 H2O + 0.184897 PPi